Vitamin B2 metabolism in Enterococcus faecalis 7330257 1
Subsystem of AGORA2 Enterococcus faecalis 7330257 1, a genome-scale metabolic model of Enterococcus faecalis 7330257 1, version 2.01. It holds 6 reactions and 7 genes.

1. Ferroxidase, EC 1.16.3.1
   4 Fe2+ + 4 H+ + O2 => 4 Fe3+ + 2 H2O  (cytosol)
   Genes: Q9W_RS12935 or Q9W_RS16205
   MetaNetX MNXR2250

2. GTP diphosphokinase, EC 2.7.6.5
   ATP + GTP => AMP + Guanosine 3-diphosphate 5-triphosphate + H+  (cytosol)
   Genes: Q9W_RS07240 or Q9W_RS09945
   MetaNetX MNXR69192

3. 5-Nucleotidase (dTMP), EC 3.1.3.35, 3.1.3.5, 3.1.3.89
   H2O + NMN => phosphate + N-Ribosylnicotinamide  (cytosol)
   Genes: Q9W_RS17000
   MetaNetX MNXR15016

4. pyrimidine phosphatase, EC 3.1.3.-
   5-Amino-6-(5-phosphoribitylamino)uracil + H2O => 4-(1-D-Ribitylamino)-5-aminouracil + phosphate  (cytosol)
   Genes: 1151201.3.1445.peg
   MetaNetX MNXR4352

5. Riboflavin Kinase, EC 2.7.1.26
   ATP + Riboflavin => ADP + FMN + H+  (cytosol)
   Genes: 1151201.3.233_17_19.peg
   KEGG R00549; MetaNetX MNXR103429

6. FMN Adenylyltransferase, EC 2.7.7.2
   ATP + FMN + H+ => FAD + Diphosphate  (cytosol)
   Genes: 1151201.3.233_17_19.peg
   Rhea 17240; KEGG R00161; MetaNetX MNXR95501